One subsystem of bin7.fa_assembly.RAST.mdl (vicru93/Community-scale-metabolic-modelling-in-AD), a genome-scale metabolic model of an organism or community that the file does not name: 29 reactions and 31 genes.
The model file names no subsystems; reactions are grouped by the subsystem or pathway that their identifiers have in BiGG, VMH, KEGG or MetaCyc, so a group may be only a fragment of its pathway.

reaction | equation | compartment | EC | gene rule | PMID
ATP:cob(I)yrinic acid-a,c-diamide Cobeta-adenosyltransferase | ATP + H+ + Cob(I)yrinate diamide => Triphosphate + Adenosyl cobyrinate diamide | cytosol | 2.5.1.17 | bin7.fa_assembly.RAST.CDS.1214 or (bin7.fa_assembly.RAST.CDS.1131 and bin7.fa_assembly.RAST.CDS.1131_mRNA) | -
[c0] | 2 ATP + Reduced-Flavoproteins + 2 Cbi(II) <=> 3 H+ + 2 Triphosphate + 2 Adenosyl cobinamide + Oxidized-Flavoproteins | cytosol | 2.5.1.17 | bin7.fa_assembly.RAST.CDS.1214 or (bin7.fa_assembly.RAST.CDS.1131 and bin7.fa_assembly.RAST.CDS.1131_mRNA) | -
ATP:cob(I)alamin Co-beta-adenosyltransferase | ATP + Cbl <=> Calomide + Triphosphate | cytosol | 2.5.1.17 | bin7.fa_assembly.RAST.CDS.1214 or (bin7.fa_assembly.RAST.CDS.1131 and bin7.fa_assembly.RAST.CDS.1131_mRNA) | -
Adenosyl cobinamide kinase | ATP + Adenosyl cobinamide => ADP + H+ + Adenosyl cobinamide phosphate | cytosol | 2.7.1.156 | bin7.fa_assembly.RAST.CDS.2286 | -
Adenosyl cobinamide phosphate guanyltransferase | GTP + Adenosyl cobinamide phosphate => PPi + H+ + Adenosylcobinamide-GDP | cytosol | 2.7.7.62 | bin7.fa_assembly.RAST.CDS.2286 | -
Adenosylcobalamin 5'-phosphate synthase | alpha-Ribazole + Adenosylcobinamide-GDP => H+ + GMP + Calomide | cytosol | 2.7.8.26 | - | -
rxn04413 | GTP + Adenosyl cobinamide => GDP + H+ + Adenosyl cobinamide phosphate | cytosol | 2.7.1.156 | bin7.fa_assembly.RAST.CDS.2286 | -
adenosylcobyric acid synthase (glutamine-hydrolysing) | 4 H2O + 4 ATP + 4 L-Glutamine + Adenosyl cobyrinate diamide => 4 ADP + 4 Phosphate + 4 L-Glutamate + 4 H+ + Adenosylcobyric acid | cytosol | 6.3.5.10 | bin7.fa_assembly.RAST.CDS.2681_mRNA and bin7.fa_assembly.RAST.CDS.2681 | -
5-aminolevulinate hydro-lyase (adding 5-aminolevulinate and cyclizing; porphobilinogen-forming) | 2 5-Aminolevulinate => 2 H2O + H+ + Porphobilinogen | cytosol | 4.2.1.24 | bin7.fa_assembly.RAST.CDS.167_mRNA and bin7.fa_assembly.RAST.CDS.167 | -
porphobilinogen:(4-[2-carboxyethyl]-3-[carboxymethyl]pyrrol-2-yl)methyltransferase (hydrolysing) | H2O + 4 Porphobilinogen => 4 NH3 + Hydroxymethylbilane | cytosol | 4.3.1.8, 2.5.1.61 | bin7.fa_assembly.RAST.CDS.169_mRNA and bin7.fa_assembly.RAST.CDS.2986_mRNA and bin7.fa_assembly.RAST.CDS.169 and bin7.fa_assembly.RAST.CDS.2986 | -
Hydroxymethylbilane hydro-lyase(cyclizing) | Hydroxymethylbilane => UroporphyrinogenIII + H2O | cytosol | 4.2.1.75 | - | -
S-Adenosyl-L-methionine:uroporphyrin-III C-methyltransferase | 2 S-Adenosyl-L-methionine + UroporphyrinogenIII => 2 S-Adenosyl-homocysteine + H+ + Precorrin 2 | cytosol | 2.1.1.107 | - | -
S-adenosyl-L-methionine:cobalt-precorrin-5B (C1)-methyltransferase | S-Adenosyl-L-methionine + Cobalt-precorrin 5B <=> S-Adenosyl-homocysteine + H+ + Cobalt-precorrin 6 | cytosol | 2.1.1.195 | bin7.fa_assembly.RAST.CDS.2684_mRNA and bin7.fa_assembly.RAST.CDS.2684 | -
precorrin-3B C17-methyltransferase | S-Adenosyl-L-methionine + Cobalt-precorrin 3 <=> S-Adenosyl-homocysteine + Cobalt-precorrin 4 | cytosol | 2.1.1.131 | bin7.fa_assembly.RAST.CDS.328_mRNA and bin7.fa_assembly.RAST.CDS.328 | -
rxn07588 | S-Adenosyl-L-methionine + Cobalt-precorrin 6B <=> S-Adenosyl-homocysteine + H+ + Cobalt-precorrin 7 | cytosol | 2.1.1.-, 2.1.1.132 | bin7.fa_assembly.RAST.CDS.2683 | -
S-Adenosyl-L-methionine:uroporphyrin-III C-methyltransferase | Precorrin 2 + NAD => Sirohydrochlorin + NADH + 2 H+ | cytosol | 1.3.1.76 | - | -
S-Adenosyl-L-methionine:uroporphyrin-III C-methyltransferase | Sirohydrochlorin + Fe2+ => 2 H+ + Siroheme | cytosol | 4.99.1.4 | - | -
Uroporphyrinogen-III carboxy-lyase | 4 H+ + UroporphyrinogenIII => 4 CO2 + CoproporphyrinogenIII | cytosol | 4.1.1.37 | - | -
Coproporphyrinogen:oxygen oxidoreductase(decarboxylating) | CoproporphyrinogenIII + O2 + 2 H+ => 2 H2O + 2 CO2 + ProtoporphyrinogenIX | cytosol | 1.3.3.3 | - | -
(S)-4-Amino-5-oxopentanoate 4,5-aminomutase | 5-Aminolevulinate <=> L-Glutamate1-semialdehyde | cytosol | 5.4.3.8 | bin7.fa_assembly.RAST.CDS.168 and bin7.fa_assembly.RAST.CDS.168_mRNA | -
precorrin-8X methylmutase | 2 H+ + Cobalt-precorrin 8 <=> Cobyrinate | cytosol | 5.4.1.2, 5.4.99.60 | bin7.fa_assembly.RAST.CDS.327_mRNA and bin7.fa_assembly.RAST.CDS.327 | -
cobyrinate:L-glutamine amido-ligase (ADP-forming) | 2 H2O + 2 ATP + 2 L-Glutamine + Cobyrinate => 2 ADP + 2 Phosphate + 2 L-Glutamate + 2 H+ + Cob(II)yrinate diamide | cytosol | 6.3.5.11 | bin7.fa_assembly.RAST.CDS.2682 and bin7.fa_assembly.RAST.CDS.2682_mRNA | -
hydrogenobyrinic-acid-a,c-diamide:cobalt cobalt-ligase (ADP-forming) | H2O + ATP + Co2+ + Hydrogenobyrinate diamide <=> ADP + Phosphate + 5 H+ + Cob(II)yrinate diamide | cytosol | 6.6.1.2 | (bin7.fa_assembly.RAST.CDS.1425 and bin7.fa_assembly.RAST.CDS.1425_mRNA) or (bin7.fa_assembly.RAST.CDS.2774 and bin7.fa_assembly.RAST.CDS.2774_mRNA) | -
cobalt-precorrin 5A acylhydrolase | H2O + Cobalt-precorrin 5 <=> Acetaldehyde + Cobalt-precorrin 5B | cytosol | 3.7.1.12 | bin7.fa_assembly.RAST.CDS.330_mRNA and bin7.fa_assembly.RAST.CDS.330 | -
S-Adenosyl-L-methionine:1-precorrin-6Y C5,15-methyltransferase (C-12-decarboxylating) | 2 S-Adenosyl-L-methionine + Precorrin 6B => CO2 + 2 S-Adenosyl-homocysteine + 2 H+ + Precorrin 8 | cytosol | 2.1.1.132 | bin7.fa_assembly.RAST.CDS.2683 or bin7.fa_assembly.RAST.CDS.2683 | -
ATP:cobinamide Cobeta-adenosyltransferase | ATP + H+ + Cobinamide => Triphosphate + Adenosyl cobinamide | cytosol | 2.5.1.17 | bin7.fa_assembly.RAST.CDS.1214 or (bin7.fa_assembly.RAST.CDS.1131 and bin7.fa_assembly.RAST.CDS.1131_mRNA) or bin7.fa_assembly.RAST.CDS.1214 | -
Nicotinate-nucleotide:dimethylbenzimidazole phospho-D-ribosyltransferase | Nicotinate ribonucleotide + Dimethylbenzimidazole <=> H+ + Niacin + alpha-Ribazole 5'-phosphate | cytosol | 2.4.2.21 | bin7.fa_assembly.RAST.CDS.1344 and bin7.fa_assembly.RAST.CDS.1344_mRNA | -
alpha-ribazole 5-phosphate phosphatase | H2O + alpha-Ribazole 5'-phosphate => alpha-Ribazole + Phosphate | cytosol | 3.1.3.73 | - | -
protoheme ferro-lyase (protoporphyrin-forming) | Protoporphyrin + Fe2+ => Heme + 2 H+ | cytosol | 4.99.1.1 | - | -

Genes: bin7.fa_assembly.RAST.CDS.169_mRNA, bin7.fa_assembly.RAST.CDS.2986_mRNA, bin7.fa_assembly.RAST.CDS.169, bin7.fa_assembly.RAST.CDS.2986, bin7.fa_assembly.RAST.CDS.1214, bin7.fa_assembly.RAST.CDS.1131, bin7.fa_assembly.RAST.CDS.1131_mRNA, bin7.fa_assembly.RAST.CDS.167_mRNA, bin7.fa_assembly.RAST.CDS.167, bin7.fa_assembly.RAST.CDS.2286, bin7.fa_assembly.RAST.CDS.168, bin7.fa_assembly.RAST.CDS.168_mRNA, bin7.fa_assembly.RAST.CDS.2681_mRNA, bin7.fa_assembly.RAST.CDS.2681, bin7.fa_assembly.RAST.CDS.327_mRNA, bin7.fa_assembly.RAST.CDS.327, bin7.fa_assembly.RAST.CDS.330_mRNA, bin7.fa_assembly.RAST.CDS.330, bin7.fa_assembly.RAST.CDS.2683, bin7.fa_assembly.RAST.CDS.2684_mRNA, bin7.fa_assembly.RAST.CDS.2684, bin7.fa_assembly.RAST.CDS.2682, bin7.fa_assembly.RAST.CDS.2682_mRNA, bin7.fa_assembly.RAST.CDS.1344, bin7.fa_assembly.RAST.CDS.1344_mRNA, bin7.fa_assembly.RAST.CDS.328_mRNA, bin7.fa_assembly.RAST.CDS.328, bin7.fa_assembly.RAST.CDS.1425, bin7.fa_assembly.RAST.CDS.1425_mRNA, bin7.fa_assembly.RAST.CDS.2774, bin7.fa_assembly.RAST.CDS.2774_mRNA

Subsystem: Porphyrin and chlorophyll metabolism